A KEGG organism pathway
Organism: Ostreococcus tauri (Eukaryotes > Plants > Green algae > Mamiellophyceae)
Derived from the reference map by orthology, which does not show that the pathway is active here.

Reaction sequence 1
Step 1: CO2 + D-Ribulose 1,5-bisphosphate <=> 3-Phospho-D-glycerate. D-Ribulose 1,5-bisphosphate + CO2 + H2O <=> 2 3-Phospho-D-glycerate (R00024, EC 4.1.1.39). Catalysed by ribulose-bisphosphate carboxylase large chain: rbcL (OstapCp59); ribulose-bisphosphate carboxylase small chain: OT_ostta18g01880, OT_ostta18g01890.
Step 2: 3-Phospho-D-glycerate <=> 3-Phospho-D-glyceroyl phosphate. ATP + 3-Phospho-D-glycerate <=> ADP + 3-Phospho-D-glyceroyl phosphate (R01512, EC 2.7.2.3). Catalysed by phosphoglycerate kinase: OT_ostta02g02860, OT_ostta06g00700.
Step 3: 3-Phospho-D-glyceroyl phosphate <=> D-Glyceraldehyde 3-phosphate. D-Glyceraldehyde 3-phosphate + Orthophosphate + NADP+ <=> 3-Phospho-D-glyceroyl phosphate + NADPH + H+ (R01063, EC 1.2.1.13). Catalysed by glyceraldehyde-3-phosphate dehydrogenase (NADP+) (phosphorylating): OT_ostta01g01560, OT_ostta10g03420.
Step 4: D-Glyceraldehyde 3-phosphate <=> Glycerone phosphate (R01015, EC 5.3.1.1). Catalysed by triosephosphate isomerase (TIM): OT_ostta09g00120.
Step 5: D-Glyceraldehyde 3-phosphate + Glycerone phosphate <=> D-Fructose 1,6-bisphosphate. D-Fructose 1,6-bisphosphate <=> Glycerone phosphate + D-Glyceraldehyde 3-phosphate (R01068, EC 4.1.2.13). Catalysed by fructose-bisphosphate aldolase, class I: OT_ostta01g03040, OT_ostta03g00660, OT_ostta04g04420; fructose-bisphosphate aldolase, class II: OT_ostta10g01470.
Step 6: D-Fructose 1,6-bisphosphate <=> D-Fructose 6-phosphate. D-Fructose 1,6-bisphosphate + H2O <=> D-Fructose 6-phosphate + Orthophosphate (R00762, EC 3.1.3.11). Catalysed by fructose-1,6-bisphosphatase I: OT_ostta03g00350, OT_ostta09g00160, OT_ostta14g01010.
Step 7: D-Fructose 6-phosphate + D-Glyceraldehyde 3-phosphate <=> D-Erythrose 4-phosphate + D-Xylulose 5-phosphate (R01067, EC 2.2.1.1). Catalysed by transketolase: OT_ostta07g04370.
Step 8: D-Erythrose 4-phosphate + Glycerone phosphate <=> Sedoheptulose 1,7-bisphosphate. Sedoheptulose 1,7-bisphosphate <=> Glycerone phosphate + D-Erythrose 4-phosphate (R01829, EC 4.1.2.13). Catalysed by fructose-bisphosphate aldolase, class I: OT_ostta01g03040, OT_ostta03g00660, OT_ostta04g04420; fructose-bisphosphate aldolase, class II: OT_ostta10g01470.
Step 9: From the product of step 7: D-Erythrose 4-phosphate + D-Fructose 6-phosphate <=> Sedoheptulose 7-phosphate + D-Glyceraldehyde 3-phosphate. Sedoheptulose 7-phosphate + D-Glyceraldehyde 3-phosphate <=> D-Erythrose 4-phosphate + D-Fructose 6-phosphate (R08575, EC 2.2.1.2). Catalysed by transaldolase: OT_ostta03g01410, OT_ostta17g01280.
Step 10: From the product of step 8: Sedoheptulose 1,7-bisphosphate <=> Sedoheptulose 7-phosphate. Sedoheptulose 1,7-bisphosphate + H2O <=> Sedoheptulose 7-phosphate + Orthophosphate (R01845, EC 3.1.3.37). Catalysed by sedoheptulose-bisphosphatase: OT_ostta03g05500.
Step 11: Sedoheptulose 7-phosphate + D-Glyceraldehyde 3-phosphate <=> D-Ribose 5-phosphate + D-Xylulose 5-phosphate (R01641, EC 2.2.1.1). Catalysed by transketolase: OT_ostta07g04370.
Step 12: D-Ribose 5-phosphate <=> D-Ribulose 5-phosphate (R01056, EC 5.3.1.6). Catalysed by ribose 5-phosphate isomerase A: OT_ostta05g04130.
Step 13: From the product of step 11: D-Xylulose 5-phosphate <=> D-Ribulose 5-phosphate. D-Ribulose 5-phosphate <=> D-Xylulose 5-phosphate (R01529, EC 5.1.3.1). Catalysed by ribulose-phosphate 3-epimerase: OT_ostta06g01650, OT_ostta06g01760.
Step 14: D-Ribulose 5-phosphate <=> D-Ribulose 1,5-bisphosphate. ATP + D-Ribulose 5-phosphate <=> ADP + D-Ribulose 1,5-bisphosphate (R01523, EC 2.7.1.19). Catalysed by phosphoribulokinase: OT_ostta04g02740.

Reaction sequence 2
Step 1: beta-D-Glucose 6-phosphate <=> D-Glucono-1,5-lactone 6-phosphate. beta-D-Glucose 6-phosphate + NADP+ <=> D-Glucono-1,5-lactone 6-phosphate + NADPH + H+ (R02736, EC 1.1.1.363, 1.1.1.49). Catalysed by glucose-6-phosphate 1-dehydrogenase: OT_ostta05g04590. Alternatively: beta-D-Glucose 6-phosphate + NAD+ <=> D-Glucono-1,5-lactone 6-phosphate + NADH + H+ (R10907, EC 1.1.1.363). Catalysed by glucose-6-phosphate 1-dehydrogenase: OT_ostta05g04590.
Step 2: D-Glucono-1,5-lactone 6-phosphate <=> 6-Phospho-D-gluconate. D-Glucono-1,5-lactone 6-phosphate + H2O <=> 6-Phospho-D-gluconate (R02035, EC 3.1.1.31). Catalysed by 6-phosphogluconolactonase: OT_ostta16g01690, OT_ostta17g01010.
Step 3: 6-Phospho-D-gluconate <=> D-Ribulose 5-phosphate. 6-Phospho-D-gluconate + NADP+ <=> D-Ribulose 5-phosphate + CO2 + NADPH + H+ (R01528, EC 1.1.1.44). Catalysed by 6-phosphogluconate dehydrogenase: OT_ostta07g04260. Alternatively: 6-Phospho-D-gluconate + NAD+ <=> D-Ribulose 5-phosphate + CO2 + NADH + H+ (R10221, EC 1.1.1.343). Catalysed by 6-phosphogluconate dehydrogenase: OT_ostta07g04260.
Step 4: D-Ribulose 5-phosphate <=> D-Xylulose 5-phosphate. Reaction R01529 (OT_ostta06g01650, OT_ostta06g01760), as in step 13 of reaction sequence 1.
Step 5: From the product of step 3: D-Ribulose 5-phosphate <=> D-Ribose 5-phosphate. Reaction R01056 (OT_ostta05g04130), as in step 12 of reaction sequence 1.
Step 6: D-Ribose 5-phosphate + D-Xylulose 5-phosphate <=> Sedoheptulose 7-phosphate + D-Glyceraldehyde 3-phosphate. Reaction R01641 (OT_ostta07g04370), as in step 11 of reaction sequence 1.
Step 7: Sedoheptulose 7-phosphate + D-Glyceraldehyde 3-phosphate <=> D-Erythrose 4-phosphate + D-Fructose 6-phosphate. Reaction R08575 (OT_ostta03g01410, OT_ostta17g01280), as in step 9 of reaction sequence 1.
Step 8: D-Erythrose 4-phosphate + D-Xylulose 5-phosphate <=> D-Fructose 6-phosphate + D-Glyceraldehyde 3-phosphate. Reaction R01067 (OT_ostta07g04370), as in step 7 of reaction sequence 1.
Step 9: D-Fructose 6-phosphate <=> alpha-D-Glucose 6-phosphate. alpha-D-Glucose 6-phosphate <=> D-Fructose 6-phosphate (R13199, EC 5.3.1.9). Catalysed by glucose-6-phosphate isomerase: OT_ostta11g02780.
Step 10: alpha-D-Glucose 6-phosphate <=> beta-D-Glucose 6-phosphate (R02739, EC 5.1.3.15, 5.3.1.9). Catalysed by glucose-6-phosphate 1-epimerase: OT_ostta01g05290, OT_ostta04g00860, OT_ostta07g01550, OT_ostta09g03990; glucose-6-phosphate isomerase: OT_ostta11g02780.

Reaction sequence 3
Step 1: Phosphoenolpyruvate <=> Oxaloacetate. Orthophosphate + Oxaloacetate <=> H2O + Phosphoenolpyruvate + CO2 (R00345, EC 4.1.1.31). Catalysed by phosphoenolpyruvate carboxylase: OT_ostta12g02960.
Step 2: Oxaloacetate <=> (S)-Malate. (S)-Malate + NADP+ <=> Oxaloacetate + NADPH + H+ (R00343, EC 1.1.1.82). Catalysed by malate dehydrogenase (NADP+): OT_ostta08g00930.
Step 3: (S)-Malate <=> Pyruvate + CO2. (S)-Malate + NADP+ <=> Pyruvate + CO2 + NADPH + H+ (R00216, EC 1.1.1.40). Catalysed by malate dehydrogenase (oxaloacetate-decarboxylating)(NADP+): OT_ostta01g00040, OT_ostta04g03550, OT_ostta06g03750, OT_ostta07g01040.
Step 4: Pyruvate <=> Phosphoenolpyruvate. ATP + Pyruvate + Orthophosphate <=> AMP + Phosphoenolpyruvate + Diphosphate (R00206, EC 2.7.9.1). Catalysed by pyruvate, orthophosphate dikinase: OT_ostta02g04360, OT_ostta09g03765.

Reaction sequence 4
Step 1: Nitrate <=> Nitrite. Nitrite + NAD+ + H2O <=> Nitrate + NADH + H+ (R00794, EC 1.7.1.1, 1.7.1.2). Catalysed by nitrate reductase (NAD(P)H): OT_ostta10g00920. Alternatively: Nitrite + NADP+ + H2O <=> Nitrate + NADPH + H+ (R00796, EC 1.7.1.2, 1.7.1.3). Catalysed by nitrate reductase (NAD(P)H): OT_ostta10g00920.
Step 2: Nitrite <=> Ammonia. Ammonia + 2 H2O + 6 Oxidized ferredoxin <=> Nitrite + 6 Reduced ferredoxin + 6 H+ (R00790, EC 1.7.7.1). Catalysed by ferredoxin-nitrite reductase: OT_ostta10g00930.

Reaction sequence 5
Step 1: Phosphoenolpyruvate <=> Oxaloacetate. Reaction R00345 (OT_ostta12g02960), as in step 1 of reaction sequence 3.
Step 2: Oxaloacetate <=> L-Aspartate. L-Aspartate + 2-Oxoglutarate <=> Oxaloacetate + L-Glutamate (R00355, EC 2.6.1.1). Catalysed by aspartate aminotransferase, mitochondrial: OT_ostta05g01300.
Step 3: L-Aspartate <=> Oxaloacetate. Reaction R00355 (OT_ostta05g01300), as in step 2 of reaction sequence 5.
Step 4: Oxaloacetate <=> (S)-Malate. (S)-Malate + NAD+ <=> Oxaloacetate + NADH + H+ (R00342, EC 1.1.1.37). Catalysed by malate dehydrogenase: OT_ostta06g00150; malate dehydrogenase: OT_ostta03g00180, OT_ostta06g02270, OT_ostta08g00050.
Step 5: (S)-Malate <=> Pyruvate. (S)-Malate + NAD+ <=> Pyruvate + CO2 + NADH + H+ (R00214, EC 1.1.1.39). Catalysed by malate dehydrogenase (decarboxylating): OT_ostta12g02650.
Step 6: Pyruvate <=> L-Alanine. L-Alanine + 2-Oxoglutarate <=> Pyruvate + L-Glutamate (R00258, EC 2.6.1.2). Catalysed by alanine transaminase: OT_ostta03g02830.
Step 7: L-Alanine <=> Pyruvate. Reaction R00258 (OT_ostta03g02830), as in step 6 of reaction sequence 5.
Step 8: Pyruvate <=> Phosphoenolpyruvate. Reaction R00206 (OT_ostta02g04360, OT_ostta09g03765), as in step 4 of reaction sequence 3.

Reaction sequence 6 (genes listed for only part of it)
Step 1: Sulfate <=> Adenylyl sulfate. ATP + Sulfate <=> Diphosphate + Adenylyl sulfate (R00529, EC 2.7.7.4). Catalysed by sulfate adenylyltransferase: OT_ostta10g00290.
Step 2: Adenylyl sulfate <=> 3'-Phosphoadenylyl sulfate. ATP + Adenylyl sulfate <=> ADP + 3'-Phosphoadenylyl sulfate (R00509, EC 2.7.1.25). Catalysed by adenylylsulfate kinase: OT_ostta09g03020.
Step 3: 3'-Phosphoadenylyl sulfate <=> Sulfite. Reaction R02021. No gene is listed for this step.
Step 4: Sulfite <=> Hydrogen sulfide. Hydrogen sulfide + 6 Oxidized ferredoxin + 3 H2O <=> Sulfite + 6 Reduced ferredoxin + 6 H+ (R00859, EC 1.8.7.1). Catalysed by sulfite reductase (ferredoxin): OT_ostta12g00140.

Further reactions
  Acetyl-CoA <=> Malonyl-CoA. ATP + Acetyl-CoA + HCO3- <=> ADP + Orthophosphate + Malonyl-CoA (R00742, EC 6.4.1.2). Catalysed by acetyl-CoA carboxylase / biotin carboxylase 2: OT_ostta10g03450; acetyl-CoA carboxylase / biotin carboxylase 1: OT_ostta01g03280.
  Succinate <=> Fumarate. Quinone + Succinate <=> Hydroquinone + Fumarate (R02164, EC 1.3.5.1). Catalysed by succinate dehydrogenase (ubiquinone) flavoprotein subunit: OT_ostta14g00080; succinate dehydrogenase (ubiquinone) iron-sulfur subunit: OT_ostta15g00650; succinate dehydrogenase (ubiquinone) cytochrome b560 subunit: OT_ostta06g03120; succinate dehydrogenase (ubiquinone) membrane anchor subunit: OT_ostta08g02280.
  Fumarate <=> (S)-Malate. (S)-Malate <=> Fumarate + H2O (R01082, EC 4.2.1.2). Catalysed by fumarate hydratase, class I: OT_ostta04g01030; fumarate hydratase, class II: OT_ostta10g01370.
  Succinate semialdehyde <=> 4-Hydroxybutanoic acid. 4-Hydroxybutanoic acid + NADP+ <=> Succinate semialdehyde + H+ + NADPH (R09281, EC 1.1.1.-). Catalysed by glyoxylate/succinic semialdehyde reductase: OT_ostta05g00220, OT_ostta12g00290.
  Pyruvate <=> Oxaloacetate. ATP + Pyruvate + HCO3- <=> ADP + Orthophosphate + Oxaloacetate (R00344, EC 6.4.1.1). Catalysed by pyruvate carboxylase: OT_ostta08g00980.
  Oxaloacetate + Acetyl-CoA <=> Citrate. Citrate + CoA <=> Acetyl-CoA + H2O + Oxaloacetate (R00351, EC 2.3.3.1). Catalysed by citrate synthase: OT_ostta05g01760, OT_ostta17g02090.
  Glycine <=> L-Serine. 5,10-Methylenetetrahydrofolate + Glycine + H2O <=> Tetrahydrofolate + L-Serine (R00945, EC 2.1.2.1). Catalysed by glycine hydroxymethyltransferase: OT_ostta03g00920, OT_ostta14g02420, OT_ostta19g00170.
  L-Serine <=> Hydroxypyruvate. L-Serine + Glyoxylate <=> Hydroxypyruvate + Glycine (R00588, EC 2.6.1.45). Catalysed by alanine-glyoxylate transaminase / serine-glyoxylate transaminase / serine-pyruvate transaminase: OT_ostta18g01090.
  2-Phospho-D-glycerate <=> Phosphoenolpyruvate. 2-Phospho-D-glycerate <=> Phosphoenolpyruvate + H2O (R00658, EC 4.2.1.11). Catalysed by enolase 1/2/3: OT_ostta01g01500.
  Acetate <=> Acetyl-CoA. ATP + Acetate + CoA <=> AMP + Diphosphate + Acetyl-CoA (R00235, EC 6.2.1.1). Catalysed by acetyl-CoA synthetase: OT_ostta02g02370, OT_ostta03g02570.
  Formate + Tetrahydrofolate <=> 10-Formyltetrahydrofolate. Tetrahydrofolate + Formate + ATP <=> ADP + Orthophosphate + 10-Formyltetrahydrofolate (R00943, EC 6.3.4.3). Catalysed by formate--tetrahydrofolate ligase: OT_ostta18g00940.
  (2R)-3-Sulfolactate <=> 3-Sulfopyruvate. (2R)-3-Sulfolactate + NAD+ <=> 3-Sulfopyruvate + NADH + H+ (R07136, EC 1.1.1.37). Catalysed by malate dehydrogenase: OT_ostta06g00150; malate dehydrogenase: OT_ostta03g00180, OT_ostta06g02270, OT_ostta08g00050.
  L-Aspartate <=> 4-Phospho-L-aspartate. ATP + L-Aspartate <=> ADP + 4-Phospho-L-aspartate (R00480, EC 2.7.2.4). Catalysed by aspartate kinase: OT_ostta01g01450; bifunctional aspartokinase / homoserine dehydrogenase 1: OT_ostta09g03600.
  4-Phospho-L-aspartate <=> L-Aspartate 4-semialdehyde. L-Aspartate 4-semialdehyde + Orthophosphate + NADP+ <=> 4-Phospho-L-aspartate + NADPH + H+ (R02291, EC 1.2.1.11). Catalysed by aspartate-semialdehyde dehydrogenase: OT_ostta01g02480.
  D-Fructose 6-phosphate <=> D-Fructose 1,6-bisphosphate. ATP + D-Fructose 6-phosphate <=> ADP + D-Fructose 1,6-bisphosphate (R00756, EC 2.7.1.11). Catalysed by 6-phosphofructokinase 1: OT_ostta04g00380, OT_ostta14g01830.
  Acetaldehyde <=> Acetate. Acetaldehyde + NAD+ + H2O <=> Acetate + NADH + H+ (R00710, EC 1.2.1.3). Catalysed by aldehyde dehydrogenase (NAD+): OT_ostta01g04230.
  Glycolate <=> Glyoxylate. Glycolate + NADP+ <=> Glyoxylate + NADPH + H+ (R00465, EC 1.1.1.79). Catalysed by glyoxylate/succinic semialdehyde reductase: OT_ostta05g00220, OT_ostta12g00290.
  Succinate <=> Succinyl-CoA. ITP + Succinate + CoA <=> IDP + Orthophosphate + Succinyl-CoA (R00727, EC 6.2.1.4). Catalysed by succinyl-CoA synthetase alpha subunit: OT_ostta03g05920; succinyl-CoA synthetase beta subunit: OT_ostta04g04390.
  Pyruvate <=> Phosphoenolpyruvate. ATP + Pyruvate <=> ADP + Phosphoenolpyruvate (R00200, EC 2.7.1.40). Catalysed by pyruvate kinase: OT_ostta16g00480, OT_ostta16g00550.
  Pyruvate <=> Acetyl-CoA. Pyruvate + CoA + NAD+ <=> Acetyl-CoA + CO2 + NADH + H+ (R00209, EC 1.2.1.104). Catalysed by pyruvate dehydrogenase E1 component subunit alpha: OT_ostta01g05560; pyruvate dehydrogenase E1 component subunit beta: OT_ostta06g02650; dihydrolipoyl dehydrogenase: OT_ostta04g04830, OT_ostta11g02820; pyruvate dehydrogenase E2 component (dihydrolipoyllysine-residue acetyltransferase): OT_ostta03g01030, OT_ostta05g02900.
  L-Glutamate <=> L-Glutamine. 2 L-Glutamate + 2 Oxidized ferredoxin <=> L-Glutamine + 2-Oxoglutarate + 2 Reduced ferredoxin + 2 H+ (R00021, EC 1.4.7.1). Catalysed by glutamate synthase (ferredoxin): OT_ostta14g01900.
  2-Oxoglutarate <=> Succinyl-CoA. 2-Oxoglutarate + CoA + NAD+ <=> Succinyl-CoA + CO2 + NADH + H+ (R08549, EC 1.2.1.105). Catalysed by 2-oxoglutarate dehydrogenase E1 component: OT_ostta03g02250, OT_ostta16g00520; dihydrolipoyl dehydrogenase: OT_ostta04g04830, OT_ostta11g02820; 2-oxoglutarate dehydrogenase E2 component (dihydrolipoamide succinyltransferase): OT_ostta02g04820.
  L-Glutamate <=> 4-Aminobutanoate. L-Glutamate <=> 4-Aminobutanoate + CO2 (R00261, EC 4.1.1.15). Catalysed by glutamate decarboxylase: OT_ostta02g03460.
  4-Aminobutanoate <=> Succinate semialdehyde. 4-Aminobutanoate + 2-Oxoglutarate <=> Succinate semialdehyde + L-Glutamate (R01648, EC 2.6.1.19). Catalysed by 4-aminobutyrate aminotransferase / (S)-3-amino-2-methylpropionate transaminase: OT_ostta10g02200.
  L-Glutamate <=> L-Glutamyl-tRNA(Glu). tRNA(Glu) + L-Glutamate + ATP <=> L-Glutamyl-tRNA(Glu) + Diphosphate + AMP (R05578, EC 6.1.1.17). Catalysed by glutamyl-tRNA synthetase: OT_ostta01g04150, OT_ostta01g04340.
  L-Glutamyl-tRNA(Glu) <=> (S)-4-Amino-5-oxopentanoate. L-Glutamyl-tRNA(Glu) + NADPH + H+ <=> (S)-4-Amino-5-oxopentanoate + tRNA(Glu) + NADP+ (R04109, EC 1.2.1.70). Catalysed by glutamyl-tRNA reductase: OT_ostta11g00690.
  (S)-4-Amino-5-oxopentanoate <=> 5-Aminolevulinate. 5-Aminolevulinate <=> (S)-4-Amino-5-oxopentanoate (R02272, EC 5.4.3.8). Catalysed by glutamate-1-semialdehyde 2,1-aminomutase: OT_ostta20g00080.
  5-Aminolevulinate <=> Porphobilinogen. 2 5-Aminolevulinate <=> Porphobilinogen + 2 H2O (R00036, EC 4.2.1.24). Catalysed by porphobilinogen synthase: OT_ostta01g02390.
  Porphobilinogen <=> Hydroxymethylbilane. 4 Porphobilinogen + H2O <=> Hydroxymethylbilane + 4 Ammonia (R00084, EC 2.5.1.61). Catalysed by hydroxymethylbilane synthase: OT_ostta05g01230.
  Hydroxymethylbilane <=> Uroporphyrinogen III. Hydroxymethylbilane <=> Uroporphyrinogen III + H2O (R03165, EC 4.2.1.75). Catalysed by uroporphyrinogen-III synthase: OT_ostta12g01030.
  Uroporphyrinogen III <=> Precorrin 2. 2 S-Adenosyl-L-methionine + Uroporphyrinogen III <=> 2 S-Adenosyl-L-homocysteine + Precorrin 2 (R03194, EC 2.1.1.107). Catalysed by uroporphyrin-III C-methyltransferase: OT_ostta14g00340.
  3-Phospho-D-glycerate <=> 3-Phosphonooxypyruvate. 3-Phospho-D-glycerate + NAD+ <=> 3-Phosphonooxypyruvate + NADH + H+ (R01513, EC 1.1.1.95). Catalysed by D-3-phosphoglycerate dehydrogenase / 2-oxoglutarate reductase: OT_ostta05g01360.
  D-Glyceraldehyde 3-phosphate <=> 3-Phospho-D-glycerate. D-Glyceraldehyde 3-phosphate + NADP+ + H2O <=> 3-Phospho-D-glycerate + NADPH + H+ (R01058, EC 1.2.1.9). Catalysed by glyceraldehyde-3-phosphate dehydrogenase (NADP+): OT_ostta06g01990.
  D-Ribose 5-phosphate <=> 5-Phospho-alpha-D-ribose 1-diphosphate. ATP + D-Ribose 5-phosphate <=> AMP + 5-Phospho-alpha-D-ribose 1-diphosphate (R01049, EC 2.7.6.1). Catalysed by ribose-phosphate pyrophosphokinase: OT_ostta02g00940.
  L-Serine <=> O-Acetyl-L-serine. L-Serine + Acetyl-CoA <=> O-Acetyl-L-serine + CoA (R00586, EC 2.3.1.30). Catalysed by serine O-acetyltransferase: OT_ostta07g04640, OT_ostta11g02320, OT_ostta17g01780.
  Hydrogen sulfide + O-Acetyl-L-serine <=> Acetate + L-Cysteine. O-Acetyl-L-serine + Hydrogen sulfide <=> L-Cysteine + Acetate (R00897, EC 2.5.1.47). Catalysed by cysteine synthase: OT_ostta06g04570, OT_ostta12g03060; O-acetylhomoserine/O-acetylserine sulfhydrylase: OT_ostta15g00830.
  L-Serine <=> 5,10-Methylenetetrahydromethanopterin. L-Serine + 5,6,7,8-Tetrahydromethanopterin <=> 5,10-Methylenetetrahydromethanopterin + Glycine + H2O (R09099, EC 2.1.2.1). Catalysed by glycine hydroxymethyltransferase: OT_ostta03g00920, OT_ostta14g02420, OT_ostta19g00170.
  2-Phospho-D-glycerate <=> 3-Phospho-D-glycerate (R01518, EC 5.4.2.11, 5.4.2.12). Catalysed by 2,3-bisphosphoglycerate-independent phosphoglycerate mutase: OT_ostta08g02470; 2,3-bisphosphoglycerate-dependent phosphoglycerate mutase: OT_ostta03g00730.
  alpha-D-Glucose 6-phosphate <=> beta-D-Fructose 6-phosphate (R02740, EC 5.3.1.9). Catalysed by glucose-6-phosphate isomerase: OT_ostta11g02780.
  S-(Hydroxymethyl)glutathione <=> S-Formylglutathione. S-(Hydroxymethyl)glutathione + NAD+ <=> S-Formylglutathione + NADH + H+ (R06983, EC 1.1.1.284). Catalysed by S-(hydroxymethyl)glutathione dehydrogenase / alcohol dehydrogenase: OT_ostta15g01350.
  L-Aspartate 4-semialdehyde <=> (2S,4S)-4-Hydroxy-2,3,4,5-tetrahydrodipicolinate. L-Aspartate 4-semialdehyde + Pyruvate <=> (2S,4S)-4-Hydroxy-2,3,4,5-tetrahydrodipicolinate + H2O (R10147, EC 4.3.3.7). Catalysed by 4-hydroxy-tetrahydrodipicolinate synthase: OT_ostta05g01350.
  Urea <=> HCO3- + Ammonia. Urea + 2 H2O <=> HCO3- + 2 Ammonia (R13420, EC 3.5.1.5). Catalysed by urease: OT_ostta15g01700.
  Ammonia <=> L-Glutamine. ATP + L-Glutamate + Ammonia <=> ADP + Orthophosphate + L-Glutamine (R00253, EC 6.3.1.2). Catalysed by glutamine synthetase: OT_ostta01g05020.
  Acrylic acid <=> Acrylamide. Acrylic acid + Ammonia <=> Acrylamide + H2O (R05551, EC 3.5.1.4). Catalysed by amidase: OT_ostta06g00480.
  3'-Phosphoadenylyl sulfate <=> Adenylyl sulfate. 3'-Phosphoadenylyl sulfate + H2O <=> Adenylyl sulfate + Orthophosphate (R00508, EC 3.1.3.7). Catalysed by 3'(2'), 5'-bisphosphate nucleotidase: OT_ostta03g01040, OT_ostta10g02490; 3'(2'), 5'-bisphosphate nucleotidase / inositol polyphosphate 1-phosphatase: OT_ostta12g01880.
  Sulfite <=> Adenylyl sulfate. AMP + Sulfite + Glutathione disulfide <=> Adenylyl sulfate + 2 Glutathione (R05717, EC 1.8.4.9). Catalysed by adenylyl-sulfate reductase (glutathione): OT_ostta14g00360.
  O-Succinyl-L-homoserine + Hydrogen sulfide <=> L-Homocysteine + Succinate (R01288, EC 2.5.1.48). Catalysed by cystathionine gamma-synthase: OT_ostta09g00970.
  S-Sulfanylglutathione <=> Sulfite. S-Sulfanylglutathione + Oxygen + H2O <=> Glutathione + Sulfite (R08678, EC 1.13.11.18). Catalysed by sulfur dioxygenase: OT_ostta10g01260.
  Thiosulfate <=> Sulfite. Thiosulfate + Cyanide ion <=> Sulfite + Thiocyanate (R01931, EC 2.8.1.1). Catalysed by thiosulfate/3-mercaptopyruvate sulfurtransferase: OT_ostta15g00090.
  D-Glucose 1-phosphate <=> UDP-glucose. UTP + D-Glucose 1-phosphate <=> Diphosphate + UDP-glucose (R00289, EC 2.7.7.64). Catalysed by UDP-sugar pyrophosphorylase: OT_ostta13g02030.
  UDP-glucose <=> UDP-glucuronate. UDP-glucose + H2O + 2 NAD+ <=> UDP-glucuronate + 2 NADH + 2 H+ (R00286, EC 1.1.1.22). Catalysed by UDPglucose 6-dehydrogenase: OT_ostta13g01690.
  O-Phospho-L-serine <=> L-Serine. O-Phospho-L-serine + H2O <=> L-Serine + Orthophosphate (R00582, EC 3.1.3.3). Catalysed by phosphoserine phosphatase: OT_ostta07g03890.
  Ethanol <=> Acetaldehyde. Ethanol + NADP+ <=> Acetaldehyde + NADPH + H+ (R00746, EC 1.1.1.2). Catalysed by alcohol dehydrogenase (NADP+): OT_ostta01g00590, OT_ostta08g02720.
  Ethanol <=> Acetaldehyde. Ethanol + NAD+ <=> Acetaldehyde + NADH + H+ (R00754, EC 1.1.1.1). Catalysed by S-(hydroxymethyl)glutathione dehydrogenase / alcohol dehydrogenase: OT_ostta15g01350.
  D-Fructose 1-phosphate <=> Glycerone phosphate. D-Fructose 1-phosphate <=> Glycerone phosphate + D-Glyceraldehyde (R02568, EC 4.1.2.13). Catalysed by fructose-bisphosphate aldolase, class I: OT_ostta01g03040, OT_ostta03g00660, OT_ostta04g04420; fructose-bisphosphate aldolase, class II: OT_ostta10g01470.
  alpha-D-Glucose <=> beta-D-Glucose (R01602, EC 5.1.3.3). Catalysed by aldose 1-epimerase: OT_ostta14g02860.
  beta-D-Glucose <=> beta-D-Glucose 6-phosphate. ATP + beta-D-Glucose <=> ADP + beta-D-Glucose 6-phosphate (R01600, EC 2.7.1.2). Catalysed by glucokinase: OT_ostta02g00840.
  alpha-D-Glucose <=> alpha-D-Glucose 6-phosphate. ATP + alpha-D-Glucose <=> ADP + alpha-D-Glucose 6-phosphate (R01786, EC 2.7.1.2). Catalysed by glucokinase: OT_ostta02g00840.
  D-Glucose 1-phosphate <=> alpha-D-Glucose 6-phosphate (R00959, EC 5.4.2.2). Catalysed by phosphoglucomutase: OT_ostta15g02520.
  D-Glucuronate 1-phosphate <=> UDP-glucuronate. UTP + D-Glucuronate 1-phosphate <=> Diphosphate + UDP-glucuronate (R01381, EC 2.7.7.64). Catalysed by UDP-sugar pyrophosphorylase: OT_ostta13g02030.
  Pyridoxine <=> Pyridoxal. Pyridoxine + NADP+ <=> Pyridoxal + NADPH + H+ (R01708, EC 1.1.1.65). Catalysed by pyridoxine 4-dehydrogenase: OT_ostta10g00690.
  Pyridoxamine <=> Pyridoxal. Pyridoxamine + H2O + Oxygen <=> Pyridoxal + Ammonia + Hydrogen peroxide (R01710, EC 1.4.3.5). Catalysed by pyridoxamine 5'-phosphate oxidase: OT_ostta13g00190, OT_ostta14g01245.
  Pyridoxine <=> Pyridoxal. Pyridoxine + Oxygen <=> Pyridoxal + Hydrogen peroxide (R01711, EC 1.4.3.5). Catalysed by pyridoxamine 5'-phosphate oxidase: OT_ostta13g00190, OT_ostta14g01245.
  L-Homoserine <=> O-Phospho-L-homoserine. ATP + L-Homoserine <=> ADP + O-Phospho-L-homoserine (R01771, EC 2.7.1.39). Catalysed by homoserine kinase: OT_ostta08g01650.
  O-Phospho-L-homoserine <=> L-Threonine. O-Phospho-L-homoserine + H2O <=> L-Threonine + Orthophosphate (R01466, EC 4.2.3.1). Catalysed by threonine synthase: OT_ostta04g01500.
  L-Threonine <=> Glycine. L-Threonine <=> Glycine + Acetaldehyde (R00751, EC 4.1.2.48). Catalysed by threonine aldolase: OT_ostta08g02630.
  L-Homoserine <=> L-Aspartate 4-semialdehyde. L-Homoserine + NAD+ <=> L-Aspartate 4-semialdehyde + NADH + H+ (R01773, EC 1.1.1.3). Catalysed by homoserine dehydrogenase: OT_ostta05g05000; bifunctional aspartokinase / homoserine dehydrogenase 1: OT_ostta09g03600.
  L-Homoserine <=> L-Aspartate 4-semialdehyde. L-Homoserine + NADP+ <=> L-Aspartate 4-semialdehyde + NADPH + H+ (R01775, EC 1.1.1.3). Catalysed by homoserine dehydrogenase: OT_ostta05g05000; bifunctional aspartokinase / homoserine dehydrogenase 1: OT_ostta09g03600.
  6-Hydroxyhexanoic acid <=> Adipate semialdehyde. 6-Hydroxyhexanoic acid + NADP+ <=> Adipate semialdehyde + NADPH + H+ (R05231, EC 1.1.1.2). Catalysed by alcohol dehydrogenase (NADP+): OT_ostta01g00590, OT_ostta08g02720.
  LL-2,6-Diaminoheptanedioate <=> meso-2,6-Diaminoheptanedioate (R02735, EC 5.1.1.7). Catalysed by diaminopimelate epimerase: OT_ostta02g03980.
  meso-2,6-Diaminoheptanedioate <=> L-Lysine. meso-2,6-Diaminoheptanedioate <=> L-Lysine + CO2 (R00451, EC 4.1.1.20). Catalysed by diaminopimelate decarboxylase: OT_ostta18g01010.
  O-Phospho-L-serine <=> 3-Phosphonooxypyruvate. O-Phospho-L-serine + 2-Oxoglutarate <=> 3-Phosphonooxypyruvate + L-Glutamate (R04173, EC 2.6.1.52). Catalysed by phosphoserine aminotransferase: OT_ostta03g03260.
  2,3,4,5-Tetrahydrodipicolinate <=> (2S,4S)-4-Hydroxy-2,3,4,5-tetrahydrodipicolinate. 2,3,4,5-Tetrahydrodipicolinate + NAD+ + H2O <=> (2S,4S)-4-Hydroxy-2,3,4,5-tetrahydrodipicolinate + NADH + H+ (R04198, EC 1.17.1.8). Catalysed by 4-hydroxy-tetrahydrodipicolinate reductase: OT_ostta16g00560.
  2,3,4,5-Tetrahydrodipicolinate <=> (2S,4S)-4-Hydroxy-2,3,4,5-tetrahydrodipicolinate. 2,3,4,5-Tetrahydrodipicolinate + NADP+ + H2O <=> (2S,4S)-4-Hydroxy-2,3,4,5-tetrahydrodipicolinate + NADPH + H+ (R04199, EC 1.17.1.8). Catalysed by 4-hydroxy-tetrahydrodipicolinate reductase: OT_ostta16g00560.
  Chloroacetaldehyde <=> Chloroacetic acid. Chloroacetaldehyde + NAD+ + H2O <=> Chloroacetic acid + NADH + H+ (R05286, EC 1.2.1.3). Catalysed by aldehyde dehydrogenase (NAD+): OT_ostta01g04230.
  trans-3-Chloro-2-propene-1-ol <=> trans-3-Chloroallyl aldehyde. trans-3-Chloro-2-propene-1-ol + NAD+ <=> trans-3-Chloroallyl aldehyde + NADH + H+ (R05233, EC 1.1.1.1). Catalysed by S-(hydroxymethyl)glutathione dehydrogenase / alcohol dehydrogenase: OT_ostta15g01350.
  trans-3-Chloroallyl aldehyde <=> trans-3-Chloroacrylic acid. trans-3-Chloroallyl aldehyde + H2O <=> trans-3-Chloroacrylic acid + 2 H+ (R05237, EC 1.2.1.3). Catalysed by aldehyde dehydrogenase (NAD+): OT_ostta01g04230.
  cis-3-Chloro-2-propene-1-ol <=> cis-3-Chloroallyl aldehyde. cis-3-Chloro-2-propene-1-ol + NAD+ <=> cis-3-Chloroallyl aldehyde + NADH + H+ (R05234, EC 1.1.1.1). Catalysed by S-(hydroxymethyl)glutathione dehydrogenase / alcohol dehydrogenase: OT_ostta15g01350.
  cis-3-Chloroallyl aldehyde <=> cis-3-Chloroacrylic acid. cis-3-Chloroallyl aldehyde + H2O <=> cis-3-Chloroacrylic acid + 2 H+ (R05238, EC 1.2.1.3). Catalysed by aldehyde dehydrogenase (NAD+): OT_ostta01g04230.
  1-Hydroxymethylnaphthalene <=> 1-Naphthaldehyde. 1-Hydroxymethylnaphthalene + NAD+ <=> 1-Naphthaldehyde + NADH + H+ (R06917, EC 1.1.1.1). Catalysed by S-(hydroxymethyl)glutathione dehydrogenase / alcohol dehydrogenase: OT_ostta15g01350.
  (2-Naphthyl)methanol <=> 2-Naphthaldehyde. (2-Naphthyl)methanol + NAD+ <=> 2-Naphthaldehyde + NADH + H+ (R06927, EC 1.1.1.1). Catalysed by S-(hydroxymethyl)glutathione dehydrogenase / alcohol dehydrogenase: OT_ostta15g01350.
  2-Phenylacetamide <=> Phenylacetic acid. 2-Phenylacetamide + H2O <=> Phenylacetic acid + Ammonia (R02540, EC 3.5.1.4). Catalysed by amidase: OT_ostta06g00480.
  Benzamide <=> Benzoate. Benzamide + H2O <=> Benzoate + Ammonia (R05590, EC 3.5.1.4). Catalysed by amidase: OT_ostta06g00480.
  (2R)-4-(Dimethylsulfaniumyl)-2-hydroxybutanoate <=> S,S-Dimethyl-beta-propiothetin (R13447). Catalysed by DMSHB decarboxylase: OT_ostta08g00940.

Other genes on the map
  OT_ostta10g00030: Alpha/beta hydrolase fold-3 [K15889; EC 3.1.1.-]

This pathway is Microbial metabolism in diverse environments - Ostreococcus tauri.
KEGG pathway ota01120
Class: Pathway map

Modules complete in this genome
  Pentose phosphate pathway (Pentose phosphate cycle) (M00004)
  Pentose phosphate pathway, oxidative phase, glucose-6P => ribulose-5P (M00006)
  Pentose phosphate pathway, non-oxidative phase, fructose-6P => ribose-5P (M00007)
  C4-dicarboxylic acid cycle, NADP - malic enzyme type (M00172)
  Assimilatory nitrate reduction, nitrate => ammonia (M00531)
  CAM (Crassulacean acid metabolism), dark (M00168)
  Reductive pentose phosphate cycle (Calvin cycle) (M00165)
  CAM (Crassulacean acid metabolism), light (M00169)
